Path2Models BMID000000141047: Pyrimidine metabolism
Organism: Bifidobacterium bifidum (strain PRL2010)
54 reactions and 63 genes.
The model assigns no subsystems; reactions are grouped by the KEGG pathway of their KEGG reaction, so a group may be only a fragment of its pathway. Arrows are two-way because the pipeline did not curate directions.

- UDP + ADP <-> ATP + UMP(2-) in the intracellular. ATP:UMP phosphotransferase (EC 2.7.4.14, 2.7.4.22, 2.7.4.25, 2.7.4.4), encoded by BBPR_1065 or MetaCyc_GHBC_962_MONOMER or MetaCyc_GHBC_1027_MONOMER.
- uracil + 5-phosphoribosyl diphosphate <-> diphosphate(3-) + UMP(2-) in the intracellular. UMP:diphosphate phospho-alpha-D-ribosyltransferase (EC 2.4.2.9), encoded by BBPR_0156 or MetaCyc_GHBC_150_MONOMER.
- orotate + 5-phosphoribosyl diphosphate <-> diphosphate(3-) + orotidine 5'-phosphate(3-) in the intracellular. Orotidine-5'-phosphate:diphosphate phospho-alpha-D-ribosyl-transferase (EC 2.4.2.10), encoded by BBPR_0943 or MetaCyc_GHBC_909_MONOMER or MetaCyc_GHBC_1630_MONOMER.
- H(+) + orotidine 5'-phosphate(3-) <-> CO(2) + UMP(2-) in the intracellular. orotidine-5'-phosphate carboxy-lyase (UMP-forming) (EC 4.1.1.23), encoded by BBPR_0940 or BBPR_1286 or MetaCyc_GHBC_906_MONOMER.
- H2O + UMP(2-) <-> uridine + phosphate in the intracellular. Uridine 5'-monophosphate phosphohydrolase (EC 3.1.3.1, 3.1.3.2, 3.1.3.25, 3.1.3.31, 3.1.3.5, 3.1.4.16), encoded by BBPR_1505.
- H(+) + uridine + GTP <-> H(+) + GDP(2-) + UMP(2-) in the intracellular. GTP:uridine 5'-phosphotransferase (EC 2.7.1.48), no gene assigned.
- H(+) + cytidine + GTP <-> H(+) + GDP(2-) + CMP in the intracellular. GTP:cytidine 5'-phosphotransferase (EC 2.7.1.-, 2.7.1.48), no gene assigned.
- H(+) + diphosphate(3-) + UMP(2-) <-> UTP (3-) + H2O in the intracellular. Uridine triphosphate pyrophosphohydrolase (EC 3.1.3.31, 3.1.4.1, 3.6.1.19, 3.6.1.23, 3.6.1.8, 3.6.1.9), encoded by BBPR_0352.
- diphosphate(3-) + A 3'-phosphopolynucleotide <-> UTP (3-) + A 3'-phosphopolynucleotide in the intracellular. UTP:RNA uridylyltransferase (EC 2.7.7.48, 2.7.7.52, 2.7.7.6), encoded by BBPR_0418 or BBPR_0419 or BBPR_0624 or BBPR_1531.
- UDP + A 3'-phosphopolynucleotide <-> A 3'-phosphopolynucleotide + phosphate in the intracellular. polyribonucleotide:phosphate uridylyltransferase (EC 2.7.7.8), encoded by BBPR_1631.
- A 3'-phosphopolynucleotide + CTP(3-) <-> diphosphate(3-) + A 3'-phosphopolynucleotide in the intracellular. CTP:RNA cytidylyltransferase (DNA-directed) (EC 2.7.7.48, 2.7.7.6), encoded by BBPR_0418 or BBPR_0419 or BBPR_0624 or BBPR_1531.
- CDP + A 3'-phosphopolynucleotide <-> A 3'-phosphopolynucleotide + phosphate in the intracellular. polyribonucleotide:phosphate cytidylyltransferase (EC 2.7.7.8), encoded by BBPR_1631.
- diphosphate(3-) + DNA <-> dCTP(3-) + DNA in the intracellular. Deoxycytidine triphosphate:DNA deoxynucleotidyltransferase (DNA-directed) (EC 2.7.7.7), encoded by BBPR_0002 or BBPR_0514 or BBPR_0750 or BBPR_1082 or BBPR_1375 or BBPR_1735 or BBPR_1753.
- thioredoxin + CTP(3-) <-> thioredoxin disulfide + H2O + dCTP(3-) in the intracellular. 2'-Deoxyuridine 5'-triphosphate:oxydized-thioredoxin 2'-oxidoreductase (EC 1.17.4.2), encoded by BBPR_0455.
- H(+) + H2O + dCTP(3-) <-> NH4(+) + dUTP(3-) in the intracellular. dCTP aminohydrolase (EC 3.5.4.13, 3.5.4.14), encoded by BBPR_1814 or MetaCyc_GHBC_1761_MONOMER.
- thioredoxin disulfide + H2O + dUTP(3-) <-> UTP (3-) + thioredoxin in the intracellular. 2'-Deoxyuridine 5'-triphosphate:oxydized-thioredoxin 2'-oxidoreductase (EC 1.17.4.2), encoded by BBPR_0455.
- thioredoxin + UDP <-> thioredoxin disulfide + H2O + dUDP in the intracellular. 2'-Deoxyuridine 5'-diphosphate:oxidized-thioredoxin 2'-oxidoreductase (EC 1.17.4.1), encoded by BBPR_1624 or BBPR_1625 or MetaCyc_GHBC_1573_MONOMER or MetaCyc_GHBC_1574_MONOMER.
- dUDP + ADP <-> dUMP + ATP in the intracellular. ATP:dUMP phosphotransferase (EC 2.7.4.14, 2.7.4.22, 2.7.4.25, 2.7.4.4, 2.7.4.9, 2.7.4.-), encoded by BBPR_1736.
- H2O + dUTP(3-) <-> H(+) + diphosphate(3-) + dUMP in the intracellular. dUTP nucleotidohydrolase (EC 3.6.1.19, 3.6.1.23), encoded by BBPR_1248 or BBPR_0352 or MetaCyc_GHBC_1204_MONOMER.
- (6R)-5,10-methylenetetrahydrofolate + dUMP <-> dTMP + dihydrofolate(2-) in the intracellular. 5,10-Methylenetetrahydrofolate:dUMP C-methyltransferase (EC 2.1.1.45), encoded by BBPR_1477 or MetaCyc_GHBC_1520_MONOMER or MetaCyc_GHBC_1424_MONOMER.
- dTDP + ADP <-> dTMP + ATP in the intracellular. ATP:dTMP phosphotransferase (EC 2.7.4.12, 2.7.4.9), encoded by BBPR_1736 or MetaCyc_GHBC_1685_MONOMER.
- H2O + dTMP <-> thymidine + phosphate in the intracellular. Thymidylate 5'-phosphohydrolase (EC 3.1.3.35, 3.1.3.5), encoded by BBPR_1505.
- H(+) + dTMP + ADP <-> ATP + thymidine in the intracellular. ATP:thymidine 5'-phosphotransferase (EC 2.7.1.21), no gene assigned.
- thymidine + phosphate <-> thymine + 2-deoxy-alpha-D-ribose 1-phosphate(2-) in the intracellular. thymidine:phosphate deoxy-alpha-D-ribosyltransferase (EC 2.4.2.2, 2.4.2.4), no gene assigned.
- diphosphate(3-) + DNA <-> dTTP(3-) + DNA in the intracellular. deoxythymidine triphosphate:DNA deoxynucleotidyltransferase (DNA-directed) (EC 2.7.7.7), encoded by BBPR_0002 or BBPR_0514 or BBPR_0750 or BBPR_1082 or BBPR_1375 or BBPR_1735 or BBPR_1753.
- H(+) + dTDP + ATP <-> dTTP(3-) + ADP in the intracellular. ATP:dTDP phosphotransferase (EC 2.7.4.6), no gene assigned.
- H(+) + ATP + dUDP <-> dUTP(3-) + ADP in the intracellular. ATP:dUDP phosphotransferase (EC 2.7.4.6), no gene assigned.
- H(+) + thioredoxin disulfide + NADPH <-> thioredoxin + NADP(+) in the intracellular. NADPH:oxidized-thioredoxin oxidoreductase (EC 1.6.4.5, 1.8.1.9), encoded by BBPR_0040 or BBPR_1836 or MetaCyc_GHBC_38_MONOMER or MetaCyc_GHBC_1784_MONOMER.
- thioredoxin + CDP <-> thioredoxin disulfide + H2O + dCDP in the intracellular. 2'-Deoxycytidine diphosphate:oxidized-thioredoxin 2'-oxidoreductase (EC 1.17.4.1), encoded by BBPR_1624 or BBPR_1625.
- H(+) + ATP + dCDP <-> dCTP(3-) + ADP in the intracellular. ATP:dCDP phosphotransferase (EC 2.7.4.6), no gene assigned.
- dCDP + ADP <-> dCMP(2-) + ATP in the intracellular. ATP:dCMP phosphotransferase (EC 2.7.4.14, 2.7.4.25, 2.7.4.-), encoded by MetaCyc_GHBC_962_MONOMER.
- H2O + dCMP(2-) <-> 2'-deoxycytidine + phosphate in the intracellular. 2'-Deoxycytidine 5'-monophosphate phosphohydrolase (EC 3.1.3.-, 3.1.3.5), encoded by BBPR_1505.
- H(+) + H2O + CTP(3-) <-> UTP (3-) + NH4(+) in the intracellular. CTP aminohydrolase (EC 3.5.4.13), encoded by BBPR_1814.
- 2 H(+) + CTP(3-) + ADP + phosphate <-> UTP (3-) + NH4(+) + ATP in the intracellular. UTP:ammonia ligase (ADP-forming) (EC 6.3.4.2), encoded by BBPR_0811.
- H(+) + H2O + cytosine <-> NH4(+) + uracil in the intracellular. Cytosine aminohydrolase (EC 3.5.4.1), encoded by MetaCyc_GHBC_1758_MONOMER.
- H(+) + H2O + cytidine <-> NH4(+) + uridine in the intracellular. Cytidine aminohydrolase (EC 3.5.4.5), no gene assigned.
- uridine + phosphate <-> uracil + alpha-D-ribose 1-phosphate(2-) in the intracellular. Uridine:phosphate alpha-D-ribosyltransferase (EC 2.4.2.2, 2.4.2.3), no gene assigned.
- H(+) + ADP + UMP(2-) <-> uridine + ATP in the intracellular. ATP:uridine 5'-phosphotransferase (EC 2.7.1.48), no gene assigned.
- 2 H(+) + CTP(3-) + ADP + L-glutamate + phosphate <-> UTP (3-) + H2O + ATP + L-glutamine zwitterion in the intracellular. UTP:L-glutamine amido-ligase (ADP-forming) (EC 6.3.4.2), encoded by BBPR_0811 or MetaCyc_GHBC_779_MONOMER.
- H2O + 2 ATP + L-glutamine zwitterion + bicarbonate <-> 2 H(+) + carbamoyl phosphate(2-) + 2 ADP + L-glutamate + phosphate in the intracellular. hydrogen-carbonate:L-glutamine amido-ligase (ADP-forming, carbamate-phosphorylating) (EC 6.3.5.5), encoded by BBPR_1287 or BBPR_1288 or MetaCyc_GHBC_1240_MONOMER or MetaCyc_GHBC_1241_MONOMER.
- H(+) + N-carbamoyl-L-aspartate(2-) + phosphate <-> carbamoyl phosphate(2-) + L-aspartate(1-) in the intracellular. carbamoyl-phosphate:L-aspartate carbamoyltransferase (EC 2.1.3.2), encoded by BBPR_0937 or BBPR_0938 or MetaCyc_GHBC_903_MONOMER or MetaCyc_GHBC_904_MONOMER.
- H(+) + UDP + ATP <-> UTP (3-) + ADP in the intracellular. ATP:UDP phosphotransferase (EC 2.7.4.6), no gene assigned.
- H(+) + H(+) + UDP + phosphate <-> UTP (3-) + H2O in the intracellular. UTP phosphohydrolase (EC 3.1.3.31, 3.1.3.8, 3.6.1.15, 3.6.1.28, 3.6.1.3, 3.6.1.39, 3.6.1.5, 3.6.1.6, 3.6.1.9, 3.6.3.44, 3.6.4.1, 3.6.4.12, 3.6.4.13, 3.6.4.2, 3.6.4.8, 3.6.4.9), encoded by MetaCyc_GHBC_343_MONOMER.
- UDP + H2O <-> H(+) + UMP(2-) + phosphate in the intracellular. UDP phosphohydrolase (EC 3.1.3.31, 3.6.1.15, 3.6.1.22, 3.6.1.42, 3.6.1.5, 3.6.1.6, 3.6.1.9, 3.6.4.9), no gene assigned.
- orotate + succinate(2-) <-> (S)-dihydroorotate + fumarate(2-) in the intracellular. (S)-dihydroorotate:fumarate oxidoreductase (EC 1.3.98.1), encoded by BBPR_0404 or BBPR_0942 or MetaCyc_GHBC_208_MONOMER or MetaCyc_GHBC_390_MONOMER or MetaCyc_GHBC_908_MONOMER.
- H2O + (S)-dihydroorotate <-> H(+) + N-carbamoyl-L-aspartate(2-) in the intracellular. (S)-dihydroorotate amidohydrolase (EC 3.5.2.3), encoded by BBPR_0939 or MetaCyc_GHBC_905_MONOMER.
- orotate + a quinol <-> a quinone + (S)-dihydroorotate in the intracellular. (S)-dihydroorotate:quinone oxidoreductase (EC 1.3.5.2), encoded by BBPR_0404 or BBPR_0942.
- H(+) + NADH(2-) + orotate <-> (S)-dihydroorotate + NAD(+) in the intracellular. (S)-dihydroorotate:NAD+ oxidoreductase (EC 1.3.1.14, 1.3.3.2, 1.3.99.11), encoded by BBPR_0404 or BBPR_0942 or MetaCyc_GHBC_907_MONOMER.
- H2O + CMP <-> cytidine + phosphate in the intracellular. Cytidine-5'-monophosphate phosphohydrolase (EC 3.1.3.1, 3.1.3.2, 3.1.3.5), encoded by BBPR_1505.
- H(+) + CMP + ADP <-> ATP + cytidine in the intracellular. ATP:cytidine 5'-phosphotransferase (EC 2.7.1.-, 2.7.1.48, 2.7.1.76), no gene assigned.
- H2O + CDP <-> H(+) + CMP + phosphate in the intracellular. CDP phosphohydrolase (EC 3.1.3.2, 3.1.3.31, 3.1.4.16, 3.1.4.37, 3.6.1.15, 3.6.1.5, 3.6.1.6, 3.6.1.9, 3.6.4.9), no gene assigned.
- H(+) + CDP + ATP <-> CTP(3-) + ADP in the intracellular. ATP:CDP phosphotransferase (EC 2.7.4.3, 2.7.4.6), no gene assigned.
- H2O + CTP(3-) <-> H(+) + CDP + phosphate in the intracellular. CTP phosphohydrolase (EC 3.1.3.2, 3.1.3.8, 3.1.4.16, 3.1.4.37, 3.6.1.15, 3.6.1.28, 3.6.1.3, 3.6.1.5, 3.6.1.6, 3.6.1.9, 3.6.3.44, 3.6.4.1, 3.6.4.12, 3.6.4.13, 3.6.4.2, 3.6.4.8, 3.6.4.9), encoded by MetaCyc_GHBC_343_MONOMER.
- CDP + ADP <-> ATP + CMP in the intracellular. ATP:CMP phosphotransferase (EC 2.7.4.14, 2.7.4.25, 2.7.4.3), encoded by MetaCyc_GHBC_962_MONOMER.

Genes: BBPR_1624, BBPR_1625, MetaCyc_GHBC_1573_MONOMER, MetaCyc_GHBC_1574_MONOMER, BBPR_1065, MetaCyc_GHBC_962_MONOMER, MetaCyc_GHBC_1027_MONOMER, BBPR_1287, BBPR_1288, MetaCyc_GHBC_1240_MONOMER, MetaCyc_GHBC_1241_MONOMER, BBPR_0937, BBPR_0938, MetaCyc_GHBC_903_MONOMER, MetaCyc_GHBC_904_MONOMER, BBPR_0939, MetaCyc_GHBC_905_MONOMER, BBPR_0404, BBPR_0942, MetaCyc_GHBC_208_MONOMER, MetaCyc_GHBC_390_MONOMER, MetaCyc_GHBC_908_MONOMER, BBPR_0943, MetaCyc_GHBC_909_MONOMER, MetaCyc_GHBC_1630_MONOMER, BBPR_1631, BBPR_0418, BBPR_0419, BBPR_0624, BBPR_1531, BBPR_1814, BBPR_0811, MetaCyc_GHBC_779_MONOMER, BBPR_0156, MetaCyc_GHBC_150_MONOMER, BBPR_1505, BBPR_0040, BBPR_1836, MetaCyc_GHBC_38_MONOMER, MetaCyc_GHBC_1784_MONOMER, BBPR_0455, MetaCyc_GHBC_1761_MONOMER, BBPR_0002, BBPR_0514, BBPR_0750, BBPR_1082, BBPR_1375, BBPR_1735, BBPR_1753, BBPR_1248, BBPR_0352, MetaCyc_GHBC_1204_MONOMER, BBPR_1736, BBPR_1477, MetaCyc_GHBC_1520_MONOMER, MetaCyc_GHBC_1424_MONOMER, MetaCyc_GHBC_1685_MONOMER, BBPR_0940, BBPR_1286, MetaCyc_GHBC_906_MONOMER, MetaCyc_GHBC_907_MONOMER, MetaCyc_GHBC_1758_MONOMER, MetaCyc_GHBC_343_MONOMER